Path2Models BMID000000140547: Tryptophan metabolism
Organism: Prosthecochloris aestuarii (strain DSM 271 / SK 413)
5 reactions and 6 genes.
The model assigns no subsystems; reactions are grouped by the KEGG pathway of their KEGG reaction, so a group may be only a fragment of its pathway. Arrows are two-way because the pipeline did not curate directions.

reaction | equation | compartment | EC | gene rule | PMID
MNXR46091_i: R02670 | 2 H(+) + 2 hydrogen peroxide + 2 superoxide + Cinnavalininate <-> 2 3-hydroxyanthranilate + 4 dioxygen | intracellular | 1.11.1.21, 1.11.1.6 | Paes_0148 | -
MNXR274_i: 5-hydroxyindoleacetaldehyde:oxygen oxidoreductase | H(+) + (5-hydroxyindol-3-yl)acetate + hydrogen peroxide <-> (5-hydroxyindol-3-yl)acetaldehyde + H2O + dioxygen | intracellular | 1.2.3.1 | Paes_1918 | -
MNXR275_i: 5-Hydroxyindoleacetaldehyde:NAD+ oxidoreductase | 2 H(+) + NADH(2-) + (5-hydroxyindol-3-yl)acetate <-> (5-hydroxyindol-3-yl)acetaldehyde + H2O + NAD(+) | intracellular | 1.2.1.3 | Paes_1918 | -
MNXR654_i: Indole-3-acetaldehyde:NAD+ oxidoreductase | H2O + indole-3-acetaldehyde + NAD(+) <-> 2 H(+) + NADH(2-) + indole-3-acetate | intracellular | 1.2.1.3 | Paes_1918 | -
MNXR3912_i: 3-Indoleacetonitrile aminohydrolase | H(+) + indole-3-acetonitrile + 2 H2O <-> H(+) + NH4(+) + indole-3-acetate | intracellular | 3.5.5.1 | MetaCyc_GHUT_528_MONOMER or MetaCyc_GHUT_1330_MONOMER or MetaCyc_GHUT_1635_MONOMER or MetaCyc_GHUT_1653_MONOMER | -